One subsystem of blankName (QuantitativeBiology/ai-hackathon-humangem), a genome-scale metabolic model of Homo sapiens: 23 reactions and 28 genes.

reaction | equation | compartment | EC | gene rule | PMID
ATP:selenate adenylyltransferase | ATP + H+ + selenate -> adenylylselenate + PPi | cytosol | 2.7.7.4 | PAPSS1 or PAPSS2 | -
ATP:adenylylsulfate 3'-phosphotransferase | adenylylselenate + ATP -> 3-phosphoadenylylselenate + ADP + H+ | cytosol | 2.7.1.25 | PAPSS1 or PAPSS2 | -
MAR07130 | 3-phosphoadenylylselenate + NADPH -> H+ + NADP+ + PAP + selenite | cytosol | - | - | -
hydrogen selenide:NADP+ oxidoreductase | 4 H+ + 3 NADPH + selenite <-> 3 H2O + 3 NADP+ + selenide | cytosol | 1.8.1.9 | TXNRD2 or TXNRD3 or TXNRD1 | -
ATP:selenide, water phosphotransferase | ATP + H2O + selenide -> AMP + Pi + selenophosphate | cytosol | 2.7.9.3 | SEPHS1 or SEPHS2 | -
L-selenocysteine selenide-lyase (L-alanine-forming) | alanine + H+ + pyridoxal-phosphate + selenide <-> pyridoxine-phosphate + selenocysteine | cytosol | 4.4.1.16 | SCLY | -
Selenocystathionine Lysteine-lyase (deaminating) | H2O + selenocystathionine <-> 2-oxobutyrate + H+ + NH3 + selenocysteine | cytosol | 4.4.1.1 | CTH | -
Selenomethionine methanethiol-lyase (deaminating) | H2O + selenomethionine <-> 2-oxobutyrate + H+ + methaneselenol + NH3 | cytosol | 4.4.1.1 | CTH | -
S-Adenosyl-L-methionine:thiol S-methyltransferase | H+ + SAH + se-methyl-L-selenocysteine <-> SAM + selenocysteine | cytosol | 2.1.1.9 | - | -
L-Serine hydro-lyase (adding homocysteine) | H2O + selenocystathionine -> selenohomocysteine + serine | cytosol | 4.2.1.22 | CBS | -
Se-Adenosylselenohomocysteine hydrolase | H2O + se-adenosyl-L-selenohomocysteine <-> adenosine + selenohomocysteine | cytosol | 3.3.1.1 | AHCY or AHCYL2 | -
MAR07138 | H+ + NADPH + O2 + selenomethionine -> H2O + NADP+ + selenomethionine-se-oxide | cytosol | 1.14.13.8 | FMO3 or FMO1 or FMO4 or FMO2 or FMO5 | 17173378, 15037206
ATP:L-selenomethione S-adenosyltransferase | ATP + H2O + selenomethionine <-> Pi + PPi + se-adenosylselenomethionine | cytosol | 2.5.1.6 | MAT2B or MAT1A or MAT2A | -
Se-methyl-L-selenocysteine methaneselenol-lyase (deaminating | H2O + se-methyl-L-selenocysteine -> H+ + methaneselenol + NH3 + pyruvate | cytosol | 4.4.1.16 | SCLY | -
Selenomethionine:tRNAMet ligase (AMP-forming) | ATP + selenomethionine + tRNA(met) -> AMP + PPi + selenomethionyl-tRNA(met) | cytosol | 6.1.1.10 | MARS1 or MARS2 | -
D-alanine:oxygen oxidoreductase (deaminating) | D-alanine + FAD + H2O -> FADH2 + H+ + NH3 + pyruvate | peroxisome | 1.4.3.3 | DAO | -
MAR08640 | DNA + se-adenosylselenomethionine -> DNA-5-methylcytosine + H+ + se-adenosyl-L-selenohomocysteine | nucleus | 2.1.1.37 | (DNMT3B and DNMT1) or TRDMT1 or DNMT3A or DNMT3L | -
D-Arginine:oxygen oxidoreductase (deaminating) | D-arginine + FAD + H2O -> 5-guanidino-2-oxopentanoate + FADH2 + H+ + NH3 | peroxisome | 1.4.3.3 | DAO | -
D-Ornithine:oxygen oxidoreductase (deaminating) | D-ornithine + FAD + H2O -> 5-amino-2-oxopentanoic acid + FADH2 + H+ + NH3 | peroxisome | 1.4.3.3 | DAO | -
Methionine Synthase | 5-methyl-THF + selenohomocysteine -> H+ + THF + selenomethionine | nucleus | 2.1.1.13 | - | -
Methionine Synthase | 5-methyl-THF + selenohomocysteine -> H+ + selenomethionine + THF | endoplasmic reticulum | 2.1.1.13 | - | -
Flavin-Containing Monooxygenase | H+ + NADPH + O2 + selenomethionine -> H2O + NADP+ + selenomethionine-se-oxide | endoplasmic reticulum | 1.14.13.8 | FMO3 or FMO1 or FMO4 or FMO2 or FMO5 | -
MAR13083 | H+ + hypotaurine + NADH + O2 -> H2O + NAD+ + taurine | cytosol | - | FMO1 | 32156684

Genes: PAPSS1, PAPSS2, TXNRD2, TXNRD3, TXNRD1, SEPHS1, SEPHS2, SCLY, CTH, CBS, AHCY, AHCYL2, FMO3, FMO1, FMO4, FMO2, FMO5, MAT2B, MAT1A, MAT2A, MARS1, MARS2, DAO, DNMT3B, DNMT1, TRDMT1, DNMT3A, DNMT3L

Subsystem: Metabolism of other amino acids